One carbon pool by folate in [Clostridium] sp. 2789STDY5608884 (metagenomic species pangenome msp_0373)
Subsystem of Gut microbiome atlas model msp_0373, a genome-scale metabolic model of [Clostridium] sp. 2789STDY5608884 (metagenomic species pangenome msp_0373). It holds 14 reactions.
The model file names no subsystems; reactions are grouped by the subsystem or pathway that their identifiers have in BiGG, VMH, KEGG or MetaCyc, so a group may be only a fragment of its pathway.

- NADH + H+ + Dihydrofolate → NAD + Tetrahydrofolate in the cytosol. 5,6,7,8-Tetrahydrofolate:NAD+ oxidoreductase (EC 1.5.1.3), no gene assigned.
- ATP + Formate + Tetrahydrofolate → ADP + Phosphate + 10-Formyltetrahydrofolate in the cytosol. Formate:tetrahydrofolate ligase (ADP-forming) (EC 3.5.4.9, 6.3.4.3), no gene assigned.
- H2O + 5-10-Methenyltetrahydrofolate ⇌ H+ + 10-Formyltetrahydrofolate in the cytosol. 5,10-Methenyltetrahydrofolate 5-hydrolase(decyclizing) (EC 3.5.4.9, 6.3.4.3), no gene assigned.
- 10-Formyltetrahydrofolate + L-Methionyl-tRNA → H+ + Tetrahydrofolate + N-Formylmethionyl-tRNA in the cytosol. 10-Formyltetrahydrofolate:L-methionyl-tRNA N-formyltransferase (EC 2.1.2.9), no gene assigned.
- 2 NADP + Tetrahydrofolate → 2 NADPH + 2 H+ + Folate in the cytosol. dihydrofolate reductase (EC 1.5.1.3), no gene assigned.
- 2 NAD + Tetrahydrofolate ⇌ 2 NADH + 2 H+ + Folate in the cytosol. 5,6,7,8-Tetrahydrofolate:NAD+ oxidoreductase (EC 1.5.1.3), no gene assigned.
- NADPH + H+ + Dihydrofolate → NADP + Tetrahydrofolate in the cytosol. 5,6,7,8-Tetrahydrofolate:NADP+ oxidoreductase (EC 1.5.1.3), no gene assigned.
- NADP + 5-10-Methylenetetrahydrofolate ⇌ NADPH + 5-10-Methenyltetrahydrofolate in the cytosol. 5,10-methylenetetrahydrofolate:NADP+ oxidoreductase (EC 1.5.1.5), no gene assigned.
- H2O + 5-10-Methenyltetrahydrofolate + GAR → 2 H+ + Tetrahydrofolate + N-Formyl-GAR in the cytosol. rxn03005 (EC 2.1.2.2), no gene assigned.
- NADPH + H+ + 5-10-Methylenetetrahydrofolate → NADP + 5-Methyltetrahydrofolate in the cytosol. 5-methyltetrahydrofolate:NADP+ oxidoreductase (EC 1.5.1.20, 1.7.99.5), no gene assigned.
- NAD + Dihydrofolate → NADH + H+ + Folate in the cytosol. Dihydrofolate:NAD+ oxidoreductase (EC 1.5.1.3), no gene assigned.
- NADP + Dihydrofolate → NADPH + H+ + Folate in the cytosol. Dihydrofolate:NADP+ oxidoreductase (EC 1.5.1.3), no gene assigned.
- ATP + 5-Formyltetrahydrofolate → ADP + Phosphate + 5-10-Methenyltetrahydrofolate in the cytosol. 5-Formyltetrahydrofolate cyclo-ligase (ADP-forming) (EC 6.3.3.2), no gene assigned.
- NADH + H+ + 5-10-Methylenetetrahydrofolate → NAD + 5-Methyltetrahydrofolate in the cytosol. 5-methyltetrahydrofolate:NAD+ oxidoreductase (EC 1.5.1.20), no gene assigned.